KBase model GCF_000007125.1: Pyruvate metabolism
Organism: Brucella melitensis bv. 1 str. 16M
10 reactions and 13 genes.
The model file names no subsystems; reactions are grouped by the subsystem or pathway that their identifiers have in BiGG, VMH, KEGG or MetaCyc, so a group may be only a fragment of its pathway.

- H2O + NAD + L-Lactaldehyde <-> NADH + 2 H+ + L-Lactate in the cytosol. (S)-lactaldehyde:NAD+ oxidoreductase (EC 1.2.1.-, 1.2.1.21, 1.2.1.22), encoded by (amaB and BME_RS08645) or BME_RS13170.
- 2 Cytochrome c3+ + L-Lactate <-> Pyruvate + 2 H+ + 2 Cytochrome c2+ in the cytosol. (S)-Lactate:ferricytochrome-c 2-oxidoreductase (EC 1.1.2.3), encoded by BME_RS12035.
- 2 Cytochrome c3+ + D-Lactate <-> Pyruvate + 2 H+ + 2 Cytochrome c2+ in the cytosol. (R)-Lactate:ferricytochrome-c 2-oxidoreductase (EC 1.1.2.4), encoded by BME_RS11105.
- NAD + D-Lactate <-> NADH + Pyruvate + H+ in the cytosol. (R)-Lactate:NAD+ oxidoreductase (EC 1.1.1.28), encoded by BME_RS11105.
- ATP + Phosphate + Pyruvate <-> PPi + AMP + Phosphoenolpyruvate + 2 H+ in the cytosol. ATP:pyruvate,phosphate phosphotransferase (EC 2.7.9.1), encoded by ppdK.
- H2O + (R)-S-Lactoylglutathione -> GSH + H+ + D-Lactate in the cytosol. (R)-S-Lactoylglutathione hydrolase (EC 3.1.2.6), encoded by gloB and BME_RS13960.
- (R)-S-Lactoylglutathione <-> GSH + 2-Oxopropanal in the cytosol. (R)-S-Lactoylglutathione methylglyoxal-lyase (isomerizing) (EC 4.4.1.5), encoded by gloA and BME_RS09360.
- H2O + Acetyl-CoA + Glyoxalate -> CoA + H+ + L-Malate in the cytosol. acetyl-CoA:glyoxylate C-acetyltransferase (thioester-hydrolysing, carboxymethyl-forming) (EC 2.3.3.9, 4.1.3.2), encoded by BME_RS01870.
- NAD + L-Malate -> NADH + CO2 + Pyruvate in the cytosol. (S)-malate:NAD+ oxidoreductase (decarboxylating) (EC 1.1.1.38, 1.1.1.39), encoded by BME_RS04815.
- NADP + L-Malate -> NADPH + CO2 + Pyruvate in the cytosol. (S)-Malate:NADP+ oxidoreductase(oxaloacetate-decarboxylating) (EC 1.1.1.40), encoded by BME_RS08935.

Genes: BME_RS11105, BME_RS12035, amaB, BME_RS08645, BME_RS13170, ppdK, BME_RS04815, BME_RS08935, gloB, BME_RS13960, BME_RS01870, gloA, BME_RS09360